One subsystem of AGORA2 Streptococcus pneumoniae GA02270, a genome-scale metabolic model of Streptococcus pneumoniae GA02270, version 2.01: 110 reactions and 14 genes.

1. 14-methyl-hexa-decanoyl-ACP[acyl-carrier-protein] transferase, EC 2.3.1.180
   14-methyl-hexa-decanoyl-ACP + CoA <=> acyl carrier protein + fa12coa,Anteiso-C17:0 CoA Anteisoheptadecanoyl-CoA  (cytosol)
   Genes: CN58_RS05810
   MetaNetX MNXR53361

2. 2-methylbutanoyl-CoA[acyl-carrier-protein] transferase, EC 2.3.1.180
   2-methylbutanoyl-CoA(4-) + acyl carrier protein <=> 2-methylbutanoyl-ACP,2-methylbutyryl-ACP + CoA  (cytosol)
   Genes: CN58_RS05810
   MetaNetX MNXR53357

3. 12-methyl-tetra-decanoyl-ACP[acyl-carrier-protein] transferase, EC 2.3.1.180
   12-methyl-tetra-decanoyl-ACP + CoA <=> acyl carrier protein + fa4coa,Anteiso-C15:0 CoA Anteisopentadecanoyl-CoA  (cytosol)
   Genes: CN58_RS05810
   MetaNetX MNXR53360

4. 2-methylpropionyl-CoA[acyl-carrier-protein] transferase, EC 2.3.1.180
   acyl carrier protein + isobutyryl-CoA(4-) <=> 2-methylpropionyl-ACP,isobutyryl-ACP + CoA  (cytosol)
   Genes: CN58_RS05810
   MetaNetX MNXR53359

5. 14-methyl-pentadecanoyl-ACP[acyl-carrier-protein] transferase, EC 2.3.1.180
   14-methyl-pentadecanoyl-ACP + CoA <=> acyl carrier protein + fa6coa,Iso-C16:0 CoA Isohexadecanoyl-CoA  (cytosol)
   Genes: CN58_RS05810
   MetaNetX MNXR53365

6. 15-methyl-hexa-decanoyl-ACP[acyl-carrier-protein] transferase, EC 2.3.1.180
   15-methyl-hexa-decanoyl-ACP + CoA <=> acyl carrier protein + fa11coa, Iso-C17:0 CoA Isoheptadecanoyl-CoA  (cytosol)
   Genes: CN58_RS05810
   MetaNetX MNXR53363

7. 13-methyl-tetra-decanoyl-ACP[acyl-carrier-protein] transferase, EC 2.3.1.180
   13-methyl-tetra-decanoyl-ACP + CoA <=> acyl carrier protein + fa3coa,Iso-C15:0 CoA Isopentadecanoyl-CoA  (cytosol)
   Genes: CN58_RS05810
   MetaNetX MNXR53362

8. 12-methyl-tridecanoyl-ACP[acyl-carrier-protein] transferase, EC 2.3.1.180
   12-methyl-tridecanoyl-ACP + CoA <=> acyl carrier protein + fa1coa,Iso-C14:0 CoA Isotetradecanoyl-CoA  (cytosol)
   Genes: CN58_RS05810
   MetaNetX MNXR53364

9. 3-methylbutanoyl-CoA[acyl-carrier-protein] transferase, EC 2.3.1.180
   acyl carrier protein + Isovaleryl-CoA <=> 3-methylbutanoyl-ACP,isovaleryl-ACP + CoA  (cytosol)
   Genes: CN58_RS05810
   MetaNetX MNXR53358

10. hexadecanoyl-ACP[acyl-carrier-protein] transferase, EC 2.3.1.180
   CoA + Palmitoyl-ACP (n-C16:0ACP) <=> acyl carrier protein + Palmitoyl-CoA (n-C16:0CoA)  (cytosol)
   Genes: CN58_RS05810
   MetaNetX MNXR78083

11. stearyl-ACP[acyl-carrier-protein] transferase, EC 2.3.1.180
   CoA + Octadecanoyl-ACP (n-C18:0ACP) <=> acyl carrier protein + Stearoyl-CoA (n-C18:0CoA)  (cytosol)
   Genes: CN58_RS05810
   MetaNetX MNXR53368

12. tetradecanoyl-ACP[acyl-carrier-protein] transferase, EC 2.3.1.180
   CoA + Myristoyl-ACP (n-C14:0ACP) <=> acyl carrier protein + Tetradecanoyl-CoA (n-C14:0CoA)  (cytosol)
   Genes: CN58_RS05810
   MetaNetX MNXR53366

13. stearoyl-1-acylglycerol-3-phosphate O-acyltransferase, EC 2.3.1.51
   1-octadecanoyl-sn-glycerol 3-phosphate + Stearoyl-CoA (n-C18:0CoA) => CoA + 1,2-dioctadecanoyl-sn-glycerol 3-phosphate  (cytosol)
   MetaNetX MNXR94334

14. CDP-diacylglycerol synthetase (n-C18:0), EC 2.7.7.41
   CTP + H+ + 1,2-dioctadecanoyl-sn-glycerol 3-phosphate => CDP-1,2-dioctadecanoylglycerol + Diphosphate  (cytosol)
   Genes: CN58_RS05070
   MetaNetX MNXR82154

15. Phosphatidylglycerol synthase (n-C18:0), EC 2.7.8.5
   CDP-1,2-dioctadecanoylglycerol + Glycerol 3-phosphate => CMP + H+ + Phosphatidylglycerophosphate (dioctadecanoyl, n-C18:0)  (cytosol)
   Genes: CN58_RS14425
   MetaNetX MNXR69698

16. phosphatidylglycerol phosphate phosphatase (n-C18:0), EC 3.1.3.27
   H2O + Phosphatidylglycerophosphate (dioctadecanoyl, n-C18:0) => Phosphatidylglycerol (dioctadecanoyl, n-C18:0) + phosphate  (cytosol)
   Genes: CN58_RS12770
   MetaNetX MNXR69686

17. stearoyl-cardiolipin synthase, EC 2.7.8.-
   2 Phosphatidylglycerol (dioctadecanoyl, n-C18:0) <=> cardiolipin (tetraoctadecanoyl, n-C18:0) + Glycerol  (cytosol)
   Genes: CN58_RS04775
   MetaNetX MNXR80555

18. myristoyl-cardiolipin synthase, EC 2.7.8.-
   2 Phosphatidylglycerol (ditetradecanoyl, n-C14:0) <=> cardiolipin (tetratetradecanoyl, n-C14:0) + Glycerol  (cytosol)
   Genes: CN58_RS04775
   MetaNetX MNXR94338

19. palmitoyl-cardiolipin synthase, EC 2.7.8.-
   2 Phosphatidylglycerol (dihexadecanoyl, n-C16:0) <=> cardiolipin (tetrahexadecanoyl, n-C16:0) + Glycerol  (cytosol)
   Genes: CN58_RS04775
   MetaNetX MNXR80553

20. anteisopentadecanoyl-cardiolipin synthase, EC 2.7.8.-
   2 Phosphatidylglycerol (12-methyl-tetradecanoyl, anteiso-C15) <=> cardiolipin (12-methyl-tetradecanoyl, anteiso-C15) + Glycerol  (cytosol)
   Genes: CN58_RS04775
   MetaNetX MNXR80560

21. anteisoheptadecanoyl-cardiolipin synthase, EC 2.7.8.-
   2 Phosphatidylglycerol (14-methyl-hexadecanoyl, anteiso-C17) <=> cardiolipin (14-methyl-hexadecanoyl, anteiso-C17) + Glycerol  (cytosol)
   Genes: CN58_RS04775
   MetaNetX MNXR80557

22. isotetradecanoyl-cardiolipin synthase, EC 2.7.8.-
   2 Phosphatidylglycerol (12-methyltridecanoyl, iso-C14) <=> cardiolipin (12-methyl-tridecanoyl, iso-C14) + Glycerol  (cytosol)
   Genes: CN58_RS04775
   MetaNetX MNXR80558

23. isopentadecanoyl-cardiolipin synthase, EC 2.7.8.-
   2 Phosphatidylglycerol (13-methyltetradecanoyl, iso-C15) <=> cardiolipin (13-methyl-tetradecanoyl, iso-C15) + Glycerol  (cytosol)
   Genes: CN58_RS04775
   MetaNetX MNXR80559

24. isohexadecanoyl-cardiolipin synthase, EC 2.7.8.-
   2 Phosphatidylglycerol (14-methylpentadecanoyl, iso-C16) <=> cardiolipin (14-methyl-pentadecanoyl, iso-C16) + Glycerol  (cytosol)
   Genes: CN58_RS04775
   MetaNetX MNXR80561

25. isoheptadecanoyl-cardiolipin synthase, EC 2.7.8.-
   2 Phosphatidylglycerol (15-methyl-hexadecanoyl, iso-C17) <=> cardiolipin (15-methyl-hexadecanoyl, iso-C17) + Glycerol  (cytosol)
   Genes: CN58_RS04775
   MetaNetX MNXR80556

26. Glycerol dehydrogenase, EC 1.1.1.6
   Glycerol + NAD+ => glycerone + H+ + NADH  (cytosol)
   Genes: CN58_RS05035
   MetaNetX MNXR69172

27. Glycerol Kinase, EC 2.7.1.30
   ATP + Glycerol => ADP + Glycerol 3-phosphate + H+  (cytosol)
   Genes: CN58_RS14260
   Rhea 21647; KEGG R00847; MetaNetX MNXR100348

28. glycerol-3-phosphate acyltransferase (C12:0), EC 2.3.1.15
   Dodecanoyl-ACP (n-C12:0ACP) + Glycerol 3-phosphate => 1-acyl-sn-glycerol 3-phosphate(2-) + acyl carrier protein  (cytosol)
   Genes: CN58_RS07740 and CN58_RS04010
   MetaNetX MNXR55513

29. glycerol-3-phosphate acyltransferase (C14:0), EC 2.3.1.15
   Glycerol 3-phosphate + Myristoyl-ACP (n-C14:0ACP) => 1-tetradecanoyl-sn-glycerol 3-phosphate + acyl carrier protein  (cytosol)
   Genes: CN58_RS04010 and CN58_RS07740
   MetaNetX MNXR69065

30. glycerol-3-phosphate acyltransferase (C14:1), EC 2.3.1.15
   Glycerol 3-phosphate + cis-tetradec-7-enoyl-[acyl-carrier protein] (n-C14:1) => 1-tetradec-7-enoyl-sn-glycerol 3-phosphate + acyl carrier protein  (cytosol)
   Genes: CN58_RS07740 and CN58_RS04010
   MetaNetX MNXR69066

31. glycerol-3-phosphate acyltransferase (C16:0), EC 2.3.1.15
   Glycerol 3-phosphate + Palmitoyl-ACP (n-C16:0ACP) => 1-hexadecanoyl-sn-glycerol 3-phosphate + acyl carrier protein  (cytosol)
   Genes: CN58_RS07740 and CN58_RS04010
   MetaNetX MNXR69067

32. glycerol-3-phosphate acyltransferase (C16:1), EC 2.3.1.15
   Glycerol 3-phosphate + cis-hexadec-9-enoyl-[acyl-carrier protein] (n-C16:1) => 1-hexadec-9-enoyl-sn-glycerol 3-phosphate + acyl carrier protein  (cytosol)
   Genes: CN58_RS07740 and CN58_RS04010
   MetaNetX MNXR82925

33. glycerol-3-phosphate acyltransferase (C18:0), EC 2.3.1.15
   Glycerol 3-phosphate + Octadecanoyl-ACP (n-C18:0ACP) => 1-octadecanoyl-sn-glycerol 3-phosphate + acyl carrier protein  (cytosol)
   Genes: CN58_RS07740 and CN58_RS04010
   MetaNetX MNXR82926

34. glycerol-3-phosphate acyltransferase (C18:1), EC 2.3.1.15
   Glycerol 3-phosphate + cis-octadec-11-enoyl-[acyl-carrier protein] (n-C18:1) => 1-octadec-11-enoyl-sn-glycerol 3-phosphate + acyl carrier protein  (cytosol)
   Genes: CN58_RS04010 and CN58_RS07740
   MetaNetX MNXR82928

35. anteisopentadecanoyl-glycerol-3-phosphate O-acyltransferase, EC 2.3.1.15
   fa4coa,Anteiso-C15:0 CoA Anteisopentadecanoyl-CoA + Glycerol 3-phosphate + H+ => 1-anteisopentadecanoyl-sn-glycerol 3-phosphate (12-methyl-tetradecanoyl, anteiso-C15) + CoA  (cytosol)
   Genes: CN58_RS07740 and CN58_RS04010
   MetaNetX MNXR28666

36. anteisoheptadecanoyl-glycerol-3-phosphate O-acyltransferase, EC 2.3.1.15
   fa12coa,Anteiso-C17:0 CoA Anteisoheptadecanoyl-CoA + Glycerol 3-phosphate => 1-anteisoheptadecanoyl-sn-glycerol 3-phosphate (14-methyl-hexadecanoyl, anteiso-C17) + CoA  (cytosol)
   Genes: CN58_RS07740 and CN58_RS04010
   MetaNetX MNXR28663

37. anteisoheptadecanoyl-1-acylglycerol-3-phosphate O-acyltransferase, EC 2.3.1.51
   1-anteisoheptadecanoyl-sn-glycerol 3-phosphate (14-methyl-hexadecanoyl, anteiso-C17) + fa12coa,Anteiso-C17:0 CoA Anteisoheptadecanoyl-CoA => CoA + 1,2-dianteisoheptadecanoyl-sn-glycerol 3-phosphate (14-methyl-hexadecanoyl, anteiso-C17)  (cytosol)
   MetaNetX MNXR28671

38. anteisoheptadecanoyl-phosphatidate cytidylyltransferase, EC 2.7.7.41
   CTP + H+ + 1,2-dianteisoheptadecanoyl-sn-glycerol 3-phosphate (14-methyl-hexadecanoyl, anteiso-C17) => CDP-1,2-dianteisoheptadecanoylglycerol (14-methyl-hexadecanoyl, anteiso-C17) + Diphosphate  (cytosol)
   Genes: CN58_RS05070
   MetaNetX MNXR80502

39. anteisoheptadecanoyl-CDPdiacylglycerolsn-glycerol-3-phosphate 3-phosphatidyltransferase, EC 2.7.8.5
   CDP-1,2-dianteisoheptadecanoylglycerol (14-methyl-hexadecanoyl, anteiso-C17) + Glycerol 3-phosphate => CMP + H+ + Phosphatidylglycerophosphate (14-methyl-hexadecanoyl, anteiso-C17)  (cytosol)
   Genes: CN58_RS14425
   MetaNetX MNXR28717

40. anteisoheptadecanoyl-Phosphatidylglycerophosphate phosphohydrolase, EC 3.1.3.27
   H2O + Phosphatidylglycerophosphate (14-methyl-hexadecanoyl, anteiso-C17) => Phosphatidylglycerol (14-methyl-hexadecanoyl, anteiso-C17) + phosphate  (cytosol)
   Genes: CN58_RS12770
   MetaNetX MNXR28723

41. anteisoheptadecanoyl-CDPdiacylglycerol-serine O-phosphatidyltransferase, EC 2.7.8.8
   CDP-1,2-dianteisoheptadecanoylglycerol (14-methyl-hexadecanoyl, anteiso-C17) + L-serine => CMP + H+ + Phosphatidylserine (14-methyl-hexadecanoyl, anteiso-C17)  (cytosol)
   MetaNetX MNXR28684

42. anteisoheptadecanoyl-phosphatidylserine decarboxylase, EC 4.1.1.65
   H+ + Phosphatidylserine (14-methyl-hexadecanoyl, anteiso-C17) => CO2 + Phosphatidylethanolamine (14-methyl-hexadecanoyl, anteiso-C17)  (cytosol)
   MetaNetX MNXR28690

43. anteisoheptadecanoyl-phosphatidic acid phosphatase, EC 3.1.3.4
   H2O + 1,2-dianteisoheptadecanoyl-sn-glycerol 3-phosphate (14-methyl-hexadecanoyl, anteiso-C17) => 1,2-Dianteisoheptadecanoyl-sn-glycerol + phosphate  (cytosol)
   MetaNetX MNXR28696

44. anteisoheptadecanoyl-UDP-glucosyltransferase (monoglucosyl)
   1,2-Dianteisoheptadecanoyl-sn-glycerol + UDPglucose <=> H+ + Monoglucosyl-1,2 dianteisoheptadecanoylglycerol + UDP  (cytosol)
   MetaNetX MNXR80529

45. anteisoheptadecanoyl-UDP-glucosyltransferase (diglucosyl)
   Monoglucosyl-1,2 dianteisoheptadecanoylglycerol + UDPglucose <=> Diglucosyl-1,2 dianteisoheptadecanoylglycerol + H+ + UDP  (cytosol)
   MetaNetX MNXR80520

46. anteisoheptadecanoyl-Diacylglycerol kinase, EC 2.7.1.107
   1,2-Dianteisoheptadecanoyl-sn-glycerol + ATP => ADP + H+ + 1,2-dianteisoheptadecanoyl-sn-glycerol 3-phosphate (14-methyl-hexadecanoyl, anteiso-C17)  (cytosol)
   Genes: CN58_RS08310
   MetaNetX MNXR28711

47. isotetradecanoyl-glycerol-3-phosphate O-acyltransferase, EC 2.3.1.15
   Glycerol 3-phosphate + H+ + fa1coa,Iso-C14:0 CoA Isotetradecanoyl-CoA => 1-isotetradecanoyl-sn-glycerol 3-phosphate (12-methyl-tridecanoyl, iso-C14) + CoA  (cytosol)
   Genes: CN58_RS07740 and CN58_RS04010
   MetaNetX MNXR28664

48. isopentadecanoyl-glycerol-3-phosphate O-acyltransferase, EC 2.3.1.15
   Glycerol 3-phosphate + H+ + fa3coa,Iso-C15:0 CoA Isopentadecanoyl-CoA => 1-isopentadecanoyl-sn-glycerol 3-phosphate (13-methyl-tetradecanoyl, iso-C15) + CoA  (cytosol)
   Genes: CN58_RS07740 and CN58_RS04010
   MetaNetX MNXR28665

49. isohexadecanoyl-glycerol-3-phosphate O-acyltransferase, EC 2.3.1.15
   Glycerol 3-phosphate + H+ + fa6coa,Iso-C16:0 CoA Isohexadecanoyl-CoA => 1-isohexadecanoyl-sn-glycerol 3-phosphate (14-methyl-pentadecanoyl, iso-C16) + CoA  (cytosol)
   Genes: CN58_RS07740 and CN58_RS04010
   MetaNetX MNXR28667

50. isoheptadecanoyl-glycerol-3-phosphate O-acyltransferase, EC 2.3.1.15
   Glycerol 3-phosphate + fa11coa, Iso-C17:0 CoA Isoheptadecanoyl-CoA => 1-isoheptadecanoyl-sn-glycerol 3-phosphate (15-methyl-hexadecanoyl, iso-C17) + CoA  (cytosol)
   Genes: CN58_RS07740 and CN58_RS04010
   MetaNetX MNXR28662

51. isoheptadecanoyl-1-acylglycerol-3-phosphate O-acyltransferase, EC 2.3.1.51
   1-isoheptadecanoyl-sn-glycerol 3-phosphate (15-methyl-hexadecanoyl, iso-C17) + fa11coa, Iso-C17:0 CoA Isoheptadecanoyl-CoA => CoA + 1,2-diisoheptadecanoyl-sn-glycerol 3-phosphate (15-methyl-hexadecanoyl, iso-C17)  (cytosol)
   MetaNetX MNXR28672

52. isoheptadecanoyl-phosphatidate cytidylyltransferase, EC 2.7.7.41
   CTP + H+ + 1,2-diisoheptadecanoyl-sn-glycerol 3-phosphate (15-methyl-hexadecanoyl, iso-C17) => CDP-1,2-diisoheptadecanoylglycerol (15-methyl-hexadecanoyl, iso-C17) + Diphosphate  (cytosol)
   Genes: CN58_RS05070
   MetaNetX MNXR80501

53. isoheptadecanoyl-CDPdiacylglycerolsn-glycerol-3-phosphate 3-phosphatidyltransferase, EC 2.7.8.5
   CDP-1,2-diisoheptadecanoylglycerol (15-methyl-hexadecanoyl, iso-C17) + Glycerol 3-phosphate => CMP + H+ + Phosphatidylglycerophosphate (15-methyl-hexadecanoyl, iso-C17)  (cytosol)
   Genes: CN58_RS14425
   MetaNetX MNXR28716

54. isoheptadecanoyl-Phosphatidylglycerophosphate phosphohydrolase, EC 3.1.3.27
   H2O + Phosphatidylglycerophosphate (15-methyl-hexadecanoyl, iso-C17) => Phosphatidylglycerol (15-methyl-hexadecanoyl, iso-C17) + phosphate  (cytosol)
   Genes: CN58_RS12770
   MetaNetX MNXR28722

55. isoheptadecanoyl-CDPdiacylglycerol-serine O-phosphatidyltransferase, EC 2.7.8.8
   CDP-1,2-diisoheptadecanoylglycerol (15-methyl-hexadecanoyl, iso-C17) + L-serine => CMP + H+ + Phosphatidylserine (15-methyl-hexadecanoyl, iso-C17)  (cytosol)
   MetaNetX MNXR28683

56. isoheptadecanoyl-phosphatidylserine decarboxylase, EC 4.1.1.65
   H+ + Phosphatidylserine (15-methyl-hexadecanoyl, iso-C17) => CO2 + Phosphatidylethanolamine (15-methyl-hexadecanoyl, iso-C17)  (cytosol)
   MetaNetX MNXR28689

57. isoheptadecanoyl-phosphatidic acid phosphatase, EC 3.1.3.4
   H2O + 1,2-diisoheptadecanoyl-sn-glycerol 3-phosphate (15-methyl-hexadecanoyl, iso-C17) => 1,2-Diisoheptadecanoyl-sn-glycerol + phosphate  (cytosol)
   MetaNetX MNXR28695

58. isoheptadecanoyl-Diacylglycerol kinase, EC 2.7.1.107
   1,2-Diisoheptadecanoyl-sn-glycerol + ATP => ADP + H+ + 1,2-diisoheptadecanoyl-sn-glycerol 3-phosphate (15-methyl-hexadecanoyl, iso-C17)  (cytosol)
   Genes: CN58_RS08310
   MetaNetX MNXR28710

59. glycerol-3-phosphate cytidylyltransferase, EC 2.7.7.39
   CTP + Glycerol 3-phosphate + H+ => CDPglycerol + Diphosphate  (cytosol)
   MetaNetX MNXR99874

60. Glycerol-3-Phosphate Dehydrogenase (NAD), EC 1.1.1.94
   Glycerol 3-phosphate + NAD+ <=> Dihydroxyacetone phosphate + H+ + NADH  (cytosol)
   Genes: CN58_RS13800
   MetaNetX MNXR2438

61. glycerol-3-phosphate dehydrogenase (NADP), EC 1.1.1.94
   Glycerol 3-phosphate + NADP+ => Dihydroxyacetone phosphate + H+ + NADPH  (cytosol)
   Genes: CN58_RS13800
   Rhea 11099; KEGG R00844; MetaNetX MNXR99877

62. glycerol 3 phosphate oxidase, EC 1.1.3.21
   Glycerol 3-phosphate + O2 => Dihydroxyacetone phosphate + Hydrogen peroxide  (cytosol)
   Genes: CN58_RS14255
   MetaNetX MNXR14674

63. Phosphatidylglycerol synthase (n-C12:0), EC 2.7.8.5
   CDP-1,2-didodecanoylglycerol + Glycerol 3-phosphate => CMP + H+ + Phosphatidylglycerophosphate (didodecanoyl, n-C12:0)  (cytosol)
   Genes: CN58_RS14425
   MetaNetX MNXR69692

64. phosphatidylglycerol phosphate phosphatase (n-C14:0), EC 3.1.3.27
   H2O + Phosphatidylglycerophosphate (didodecanoyl, n-C12:0) => Phosphatidylglycerol (didodecanoyl, n-C12:0) + phosphate  (cytosol)
   Genes: CN58_RS12770
   MetaNetX MNXR69680

65. Phosphatidylglycerol synthase (n-C14:0), EC 2.7.8.5
   CDP-1,2-ditetradecanoylglycerol + Glycerol 3-phosphate => CMP + H+ + Phosphatidylglycerophosphate (ditetradecanoyl, n-C14:0)  (cytosol)
   Genes: CN58_RS14425
   MetaNetX MNXR69693

66. phosphatidylglycerol phosphate phosphatase (n-C14:0), EC 3.1.3.27
   H2O + Phosphatidylglycerophosphate (ditetradecanoyl, n-C14:0) => Phosphatidylglycerol (ditetradecanoyl, n-C14:0) + phosphate  (cytosol)
   Genes: CN58_RS12770
   MetaNetX MNXR94243

67. Phosphatidylglycerol synthase (n-C14:1), EC 2.7.8.5
   CDP-1,2-ditetradec-7-enoylglycerol + Glycerol 3-phosphate => CMP + H+ + Phosphatidylglycerophosphate (ditetradec-7-enoyl, n-C14:1)  (cytosol)
   Genes: CN58_RS14425
   MetaNetX MNXR69694

68. phosphatidylglycerol phosphate phosphatase (n-C14:1), EC 3.1.3.27
   H2O + Phosphatidylglycerophosphate (ditetradec-7-enoyl, n-C14:1) => Phosphatidylglycerol (ditetradec-7-enoyl, n-C14:1) + phosphate  (cytosol)
   Genes: CN58_RS12770
   MetaNetX MNXR94244

69. Phosphatidylglycerol synthase (n-C16:0), EC 2.7.8.5
   CDP-1,2-dihexadecanoylglycerol + Glycerol 3-phosphate => CMP + H+ + Phosphatidylglycerophosphate (dihexadecanoyl, n-C16:0)  (cytosol)
   Genes: CN58_RS14425
   MetaNetX MNXR69695

70. phosphatidylglycerol phosphate phosphatase (n-C16:0), EC 3.1.3.27
   H2O + Phosphatidylglycerophosphate (dihexadecanoyl, n-C16:0) => Phosphatidylglycerol (dihexadecanoyl, n-C16:0) + phosphate  (cytosol)
   Genes: CN58_RS12770
   MetaNetX MNXR69683

71. Phosphatidylglycerol synthase (n-C16:1), EC 2.7.8.5
   CDP-1,2-dihexadec-9-enoylglycerol + Glycerol 3-phosphate => CMP + H+ + Phosphatidylglycerophosphate (dihexadec-9-enoyl, n-C16:1)  (cytosol)
   Genes: CN58_RS14425
   MetaNetX MNXR69697

72. phosphatidylglycerol phosphate phosphatase (n-C16:1), EC 3.1.3.27
   H2O + Phosphatidylglycerophosphate (dihexadec-9-enoyl, n-C16:1) => Phosphatidylglycerol (dihexadec-9-enoyl, n-C16:1) + phosphate  (cytosol)
   Genes: CN58_RS12770
   MetaNetX MNXR69685

73. Phosphatidylglycerol synthase (n-C18:1), EC 2.7.8.5
   CDP-1,2-dioctadec-11-enoylglycerol + Glycerol 3-phosphate => CMP + H+ + Phosphatidylglycerophosphate (dioctadec-11-enoyl, n-C18:1)  (cytosol)
   Genes: CN58_RS14425
   MetaNetX MNXR69699

74. phosphatidylglycerol phosphate phosphatase (n-C18:1), EC 3.1.3.27
   H2O + Phosphatidylglycerophosphate (dioctadec-11-enoyl, n-C18:1) => Phosphatidylglycerol (dioctadec-11-enoyl, n-C18:1) + phosphate  (cytosol)
   Genes: CN58_RS12770
   MetaNetX MNXR69687

75. anteisopentadecanoyl-CDPdiacylglycerolsn-glycerol-3-phosphate 3-phosphatidyltransferase, EC 2.7.8.5
   CDP-1,2-dianteisopentadecanoylglycerol (12-methyl-tetradecanoyl, anteiso-C15) + Glycerol 3-phosphate => CMP + H+ + Phosphatidylglycerophosphate (12-methyl-tetradecanoyl, anteiso-C15)  (cytosol)
   Genes: CN58_RS14425
   MetaNetX MNXR28720

76. anteisopentadecanoyl-Phosphatidylglycerophosphate phosphohydrolase, EC 3.1.3.27
   H2O + Phosphatidylglycerophosphate (12-methyl-tetradecanoyl, anteiso-C15) => Phosphatidylglycerol (12-methyl-tetradecanoyl, anteiso-C15) + phosphate  (cytosol)
   Genes: CN58_RS12770
   MetaNetX MNXR28726

77. isotetradecanoyl-CDPdiacylglycerolsn-glycerol-3-phosphate 3-phosphatidyltransferase, EC 2.7.8.5
   CDP-1,2-diisotetradecanoylglycerol (12-methyl-tridecanoyl, iso-C14) + Glycerol 3-phosphate => CMP + H+ + Phosphatidylglycerophosphate (12-methyltridecanoyl, iso-C14)  (cytosol)
   Genes: CN58_RS14425
   MetaNetX MNXR28718

78. isotetradecanoyl-Phosphatidylglycerophosphate phosphohydrolase, EC 3.1.3.27
   H2O + Phosphatidylglycerophosphate (12-methyltridecanoyl, iso-C14) => Phosphatidylglycerol (12-methyltridecanoyl, iso-C14) + phosphate  (cytosol)
   Genes: CN58_RS12770
   MetaNetX MNXR28724

79. isopentadecanoyl-CDPdiacylglycerolsn-glycerol-3-phosphate 3-phosphatidyltransferase, EC 2.7.8.5
   CDP-1,2-diisopentadecanoylglycerol (13-methyl-tetradecanoyl, iso-C15) + Glycerol 3-phosphate => CMP + H+ + Phosphatidylglycerophosphate (13-methyltetradecanoyl, iso-C15)  (cytosol)
   Genes: CN58_RS14425
   MetaNetX MNXR28719

80. isopentadecanoyl-Phosphatidylglycerophosphate phosphohydrolase, EC 3.1.3.27
   H2O + Phosphatidylglycerophosphate (13-methyltetradecanoyl, iso-C15) => Phosphatidylglycerol (13-methyltetradecanoyl, iso-C15) + phosphate  (cytosol)
   Genes: CN58_RS12770
   MetaNetX MNXR28725

81. isohexadecanoyl-CDPdiacylglycerolsn-glycerol-3-phosphate 3-phosphatidyltransferase, EC 2.7.8.5
   CDP-1,2-diisohexadecanoylglycerol (14-methyl-pentadecanoyl, iso-C16) + Glycerol 3-phosphate => CMP + H+ + Phosphatidylglycerophosphate (14-methylpentadecanoyl, iso-C16)  (cytosol)
   Genes: CN58_RS14425
   MetaNetX MNXR28721

82. isohexadecanoyl-Phosphatidylglycerophosphate phosphohydrolase, EC 3.1.3.27
   H2O + Phosphatidylglycerophosphate (14-methylpentadecanoyl, iso-C16) => Phosphatidylglycerol (14-methylpentadecanoyl, iso-C16) + phosphate  (cytosol)
   Genes: CN58_RS12770
   MetaNetX MNXR28727

83. Phosphatidylserine syntase (n-C18:0), EC 2.7.8.8
   CDP-1,2-dioctadecanoylglycerol + L-serine => CMP + H+ + phosphatidylserine (dioctadecanoyl, n-C18:0)  (cytosol)
   MetaNetX MNXR69817

84. Phosphatidylserine decarboxylase (n-C18:0), EC 4.1.1.65
   H+ + phosphatidylserine (dioctadecanoyl, n-C18:0) => CO2 + phosphatidylethanolamine (dioctadecanoyl, n-C18:0)  (cytosol)
   MetaNetX MNXR69806

85. Phosphatidate phosphatase (n-C18:0), EC 3.1.3.4
   H2O + 1,2-dioctadecanoyl-sn-glycerol 3-phosphate => 1,2-Diacyl-sn-glycerol (dioctadecanoyl, n-C18:0) + phosphate  (cytosol)
   MetaNetX MNXR94236

86. diacylglycerol kinase (n-C18:0), EC 2.7.1.107
   1,2-Diacyl-sn-glycerol (dioctadecanoyl, n-C18:0) + ATP => ADP + H+ + 1,2-dioctadecanoyl-sn-glycerol 3-phosphate  (cytosol)
   Genes: CN58_RS08310
   MetaNetX MNXR94183

87. apolipoprotein N acyl transferase, EC 2.3.1.-
   Acetyl-CoA + H2O + 2,3,4,5-Tetrahydrodipicolinate <=> N Acetyl L 2 amino 6 oxopimelate + CoA  (cytosol)
   Genes: 760743.3.90.peg
   MetaNetX MNXR7835

88. diacylglycerol kinase (n-C12:0), EC 2.7.1.107
   1,2-Diacyl-sn-glycerol (didodecanoyl, n-C12:0) + ATP => ADP + H+ + 1,2-didodecanoyl-sn-glycerol 3-phosphate  (cytosol)
   Genes: CN58_RS08310
   MetaNetX MNXR94179

89. CDP-diacylglycerol synthetase (n-C12:0), EC 2.7.7.41
   CTP + H+ + 1,2-didodecanoyl-sn-glycerol 3-phosphate => CDP-1,2-didodecanoylglycerol + Diphosphate  (cytosol)
   Genes: CN58_RS05070
   MetaNetX MNXR68647

90. diacylglycerol kinase (n-C14:0), EC 2.7.1.107
   1,2-Diacyl-sn-glycerol (ditetradecanoyl, n-C14:0) + ATP => ADP + H+ + 1,2-ditetradecanoyl-sn-glycerol 3-phosphate  (cytosol)
   Genes: CN58_RS08310
   MetaNetX MNXR94180

91. CDP-diacylglycerol synthetase (n-C14:0), EC 2.7.7.41
   CTP + H+ + 1,2-ditetradecanoyl-sn-glycerol 3-phosphate => CDP-1,2-ditetradecanoylglycerol + Diphosphate  (cytosol)
   Genes: CN58_RS05070
   MetaNetX MNXR82152

92. diacylglycerol kinase (n-C14:1), EC 2.7.1.107
   1,2-Diacyl-sn-glycerol (ditetradec-7-enoyl, n-C14:1) + ATP => ADP + H+ + 1,2-ditetradec-7-enoyl-sn-glycerol 3-phosphate  (cytosol)
   Genes: CN58_RS08310
   MetaNetX MNXR94181

93. CDP-diacylglycerol synthetase (n-C14:1), EC 2.7.7.41
   CTP + H+ + 1,2-ditetradec-7-enoyl-sn-glycerol 3-phosphate => CDP-1,2-ditetradec-7-enoylglycerol + Diphosphate  (cytosol)
   Genes: CN58_RS05070
   MetaNetX MNXR68649

94. diacylglycerol kinase (n-C16:0), EC 2.7.1.107
   1,2-Diacyl-sn-glycerol (dihexadecanoyl, n-C16:0) + ATP => ADP + H+ + 1,2-dihexadecanoyl-sn-glycerol 3-phosphate  (cytosol)
   Genes: CN58_RS08310
   MetaNetX MNXR82117

95. CDP-diacylglycerol synthetase (n-C16:0), EC 2.7.7.41
   CTP + H+ + 1,2-dihexadecanoyl-sn-glycerol 3-phosphate => CDP-1,2-dihexadecanoylglycerol + Diphosphate  (cytosol)
   Genes: CN58_RS05070
   MetaNetX MNXR82153

96. diacylglycerol kinase (n-C16:1), EC 2.7.1.107
   1,2-Diacyl-sn-glycerol (dihexadec-9-enoyl, n-C16:1) + ATP => ADP + H+ + 1,2-dihexadec-9-enoyl-sn-glycerol 3-phosphate  (cytosol)
   Genes: CN58_RS08310
   MetaNetX MNXR94182

97. CDP-diacylglycerol synthetase (n-C16:1), EC 2.7.7.41
   CTP + H+ + 1,2-dihexadec-9-enoyl-sn-glycerol 3-phosphate => CDP-1,2-dihexadec-9-enoylglycerol + Diphosphate  (cytosol)
   Genes: CN58_RS05070
   MetaNetX MNXR68652

98. diacylglycerol kinase (n-C18:1), EC 2.7.1.107
   1,2-Diacyl-sn-glycerol (dioctadec-11-enoyl, n-C18:1) + ATP => ADP + H+ + 1,2-dioctadec-11-enoyl-sn-glycerol 3-phosphate  (cytosol)
   Genes: CN58_RS08310
   MetaNetX MNXR94184

99. CDP-diacylglycerol synthetase (n-C18:1), EC 2.7.7.41
   CTP + H+ + 1,2-dioctadec-11-enoyl-sn-glycerol 3-phosphate => CDP-1,2-dioctadec-11-enoylglycerol + Diphosphate  (cytosol)
   Genes: CN58_RS05070
   MetaNetX MNXR68654

100. Glycerophosphodiester Phosphodiesterase (Glycerophosphocholine), EC 3.1.4.2, 3.1.4.46
   sn-Glycero-3-phosphocholine + H2O => Choline + Glycerol 3-phosphate + H+  (cytosol)
   Genes: CN58_RS08430
   Rhea 16064; KEGG R01030; MetaNetX MNXR100410

101. Glycerophosphodiester phosphodiesterase (Glycerophosphoethanolamine), EC 3.1.4.46
   sn-Glycero-3-phosphoethanolamine + H2O => Ethanolamine + Glycerol 3-phosphate + H+  (cytosol)
   Genes: CN58_RS08430
   MetaNetX MNXR2803

102. Glycerophosphodiester phosphodiesterase (Glycerophosphoglycerol), EC 3.1.4.46
   Glycerophosphoglycerol + H2O => Glycerol 3-phosphate + Glycerol + H+  (cytosol)
   Genes: CN58_RS08430
   MetaNetX MNXR69183

103. anteisopentadecanoyl-Diacylglycerol kinase, EC 2.7.1.107
   1,2-Dianteisopentadecanoyl-sn-glycerol + ATP => ADP + H+ + 1,2-dianteisopentadecanoyl-sn-glycerol 3-phosphate (12-methyl-tetradecanoyl, anteiso-C15)  (cytosol)
   Genes: CN58_RS08310
   MetaNetX MNXR28714

104. anteisopentadecanoyl-phosphatidate cytidylyltransferase, EC 2.7.7.41
   CTP + H+ + 1,2-dianteisopentadecanoyl-sn-glycerol 3-phosphate (12-methyl-tetradecanoyl, anteiso-C15) => CDP-1,2-dianteisopentadecanoylglycerol (12-methyl-tetradecanoyl, anteiso-C15) + Diphosphate  (cytosol)
   Genes: CN58_RS05070
   MetaNetX MNXR80505

105. isohexadecanoyl-Diacylglycerol kinase, EC 2.7.1.107
   1,2-Diisohexadecanoyl-sn-glycerol + ATP => ADP + H+ + 1,2-diisohexadecanoyl-sn-glycerol 3-phosphate (14-methyl-pentadecanoyl, iso-C16)  (cytosol)
   Genes: CN58_RS08310
   MetaNetX MNXR28715

106. isohexadecanoyl-phosphatidate cytidylyltransferase, EC 2.7.7.41
   CTP + H+ + 1,2-diisohexadecanoyl-sn-glycerol 3-phosphate (14-methyl-pentadecanoyl, iso-C16) => CDP-1,2-diisohexadecanoylglycerol (14-methyl-pentadecanoyl, iso-C16) + Diphosphate  (cytosol)
   Genes: CN58_RS05070
   MetaNetX MNXR80506

107. isopentadecanoyl-Diacylglycerol kinase, EC 2.7.1.107
   1,2-Diisopentadecanoyl-sn-glycerol + ATP => ADP + H+ + 1,2-diisopentadecanoyl-sn-glycerol 3-phosphate (13-methyl-tetradecanoyl, iso-C15)  (cytosol)
   Genes: CN58_RS08310
   MetaNetX MNXR28713

108. isopentadecanoyl-phosphatidate cytidylyltransferase, EC 2.7.7.41
   CTP + H+ + 1,2-diisopentadecanoyl-sn-glycerol 3-phosphate (13-methyl-tetradecanoyl, iso-C15) => CDP-1,2-diisopentadecanoylglycerol (13-methyl-tetradecanoyl, iso-C15) + Diphosphate  (cytosol)
   Genes: CN58_RS05070
   MetaNetX MNXR80504

109. isotetradecanoyl-Diacylglycerol kinase, EC 2.7.1.107
   1,2-Diisotetradecanoyl-sn-glycerol + ATP => ADP + H+ + 1,2-diisotetradecanoyl-sn-glycerol 3-phosphate (12-methyl-tridecanoyl, iso-C14)  (cytosol)
   Genes: CN58_RS08310
   MetaNetX MNXR28712

110. isotetradecanoyl-phosphatidate cytidylyltransferase, EC 2.7.7.41
   CTP + H+ + 1,2-diisotetradecanoyl-sn-glycerol 3-phosphate (12-methyl-tridecanoyl, iso-C14) => CDP-1,2-diisotetradecanoylglycerol (12-methyl-tridecanoyl, iso-C14) + Diphosphate  (cytosol)
   Genes: CN58_RS05070
   MetaNetX MNXR80503

Subsystem: Glycerophospholipid metabolism